KBase model GCF_000006765.1: Glutathione metabolism
Organism: Pseudomonas aeruginosa PAO1
6 reactions and 12 genes.
The model file names no subsystems; reactions are grouped by the subsystem or pathway that their identifiers have in BiGG, VMH, KEGG or MetaCyc, so a group may be only a fragment of its pathway.

1. gamma-L-Glutamyl-L-cysteine:glycine ligase (ADP-forming) (rxn00351_c0), EC 6.3.2.3
   ATP + Glycine + gamma-Glutamylcysteine -> ADP + Phosphate + GSH + H+  (cytosol)
   Genes: gshB

2. Glutathione:hydrogen-peroxide oxidoreductase (rxn00205_c0), EC 1.11.1.9
   H2O2 + 2 GSH -> 2 H2O + Oxidized glutathione  (cytosol)
   Genes: PA1287

3. glutathione:NADP+ oxidoreductase (rxn00086_c0), EC 1.6.4.2, 1.8.1.7
   NADP + 2 GSH <-> NADPH + H+ + Oxidized glutathione  (cytosol)
   Genes: gor

4. glutathione gamma-glutamylaminopeptidase (rxn00350_c0), EC 2.3.2.2, 3.4.19.13
   H2O + GSH <-> L-Glutamate + Cys-Gly  (cytosol)
   Genes: ggt and PA0164 and PA0361

5. L-Glutamate:L-cysteine gamma-ligase (ADP-forming) (rxn00646_c0), EC 6.3.2.2
   ATP + L-Glutamate + L-Cysteine -> ADP + Phosphate + H+ + gamma-Glutamylcysteine  (cytosol)
   Genes: gshA

6. L-cysteinylglycine dipeptidase (rxn00650_c0), EC 3.4.11.1, 3.4.11.2, 3.4.11.23
   H2O + Cys-Gly <-> Glycine + L-Cysteine  (cytosol)
   Genes: (PA3323 and PA2748 and map) or pepA or pepN